Porphyrin and chlorophyll metabolism in Streptococcus gordonii str. Challis substr. CH1
Subsystem of Path2Models BMID000000141237, a genome-scale metabolic model of Streptococcus gordonii str. Challis substr. CH1. It holds 4 reactions and 3 genes.
The model assigns no subsystems; reactions are grouped by the KEGG pathway of their KEGG reaction, so a group may be only a fragment of its pathway. Arrows are two-way because the pipeline did not curate directions.

1. protoheme ferro-lyase (protoporphyrin-forming) (MNXR55401_i), EC 4.99.1.1
   2 H(+) + heme b <-> Fe(2+) + Protoporphyrin  (intracellular)
   Genes: SGO_1311
   KEGG R00310

2. L-glutamate:tRNA(Glu) ligase (AMP-forming) (MNXR48752_i), EC 6.1.1.17, 6.1.1.24
   ATP + L-glutamate + tRNA(Glu) <-> diphosphate(3-) + AMP + L-glutamyl-tRNA(Glu)  (intracellular)
   Genes: SGO_0174
   KEGG R05578

3. coproporphyrinogen-III:S-adenosyl-L-methionine oxidoreductase(decarboxylating) (MNXR1273_i), EC 1.3.99.22
   2 CO(2) + 2 5'-deoxyadenosine + protoporphyrinogen(2-) + 2 L-methionine zwitterion <-> 2 S-adenosyl-L-methionine + coproporphyrinogen III(4-)  (intracellular)
   Genes: SGO_1329
   KEGG R06895

4. Coproporphyrinogen:oxygen oxidoreductase(decarboxylating) (MNXR1272_i), EC 1.3.3.3
   2 H(+) + dioxygen + coproporphyrinogen III(4-) <-> 2 CO(2) + 2 H2O + protoporphyrinogen(2-)  (intracellular)
   Genes: SGO_1329
   KEGG R03220

Genes: SGO_1329, SGO_1311, SGO_0174